2702.157 (emmamglass/bacterialvaginosis_interactions): Purine metabolism
Organism: Gardnerella vaginalis
67 reactions and 53 genes.
The model file names no subsystems; reactions are grouped by the subsystem or pathway that their identifiers have in BiGG, VMH, KEGG or MetaCyc, so a group may be only a fragment of its pathway.
The model names genes by KEGG entries, such as pmob:HG718_01310. These are probably homologs, not this organism's own genes.

- APS + PPi -> Sulfate + ATP in the cytosol. Sulfate Adenylyltransferase (EC 2.7.7.4), encoded by pmob:HG718_01310 or azt:TSH58p_03810 or abq:ABAZ39_06030 or rpe:RPE_1761 or gak:X907_0578.
- ATP + APS <-> 3-phosphoadenylylsulfate + ADP + H+ in the cytosol. Adenylylsulfate Kinase (EC 2.7.1.25), encoded by pmob:HG718_01310 or azt:TSH58p_03810 or abq:ABAZ39_06030 or rpe:RPE_1761 or gak:X907_0578.
- GDP + trdrd <-> dGDP + H2O + trdox in the cytosol. 2'-Deoxyguanosine 5'-diphosphate:oxidized-thioredoxin (EC 1.17.4.1), encoded by gvg:HMPREF0421_21333 or gva:HMPREF0424_0177 or kcr:Kcr_0134.
- dGMP + ATP + H+ <-> ADP + dGDP in the cytosol. Dgmp Phosphotransferase (EC 2.7.4.12, 2.7.4.8), encoded by gva:HMPREF0424_0915.
- Phosphoenolpyruvate + H+ + dGDP <-> Pyruvate + dGTP in the cytosol. dATP:pyruvate O2-phosphotransferase (EC 2.7.1.40), encoded by gva:HMPREF0424_0607.
- GDP + Phosphoenolpyruvate + H+ <-> Pyruvate + GTP in the cytosol. GTP:pyruvate 2-O-phosphotransferase (EC 2.7.1.40), encoded by gva:HMPREF0424_0607.
- Phosphoenolpyruvate + H+ + dADP <-> dATP + Pyruvate in the cytosol. dATP:pyruvate 2-O-phosphotransferase (EC 2.7.1.40), encoded by gva:HMPREF0424_0607.
- dGTP + H2O -> PPi + 2 H+ + dGMP in the cytosol. 2'-Deoxyguanosine 5'-triphosphate diphosphohydrolase (EC 3.6.1.-, 3.6.1.19), encoded by cst:CLOST_0588 or gva:HMPREF0424_0340.
- H2O + dGMP -> Deoxyguanosine + Phosphate in the cytosol. 2'-Deoxyguanosine 5'-monophosphate phosphohydrolase (EC 3.1.3.5), encoded by bana:BARAN1_0251 or nmk:CHR53_23625.
- H2O + dGTP <-> Triphosphate + Deoxyguanosine + H+ in the cytosol. dGTP triphosphohydrolase (EC 3.1.5.1), encoded by gva:HMPREF0424_1051.
- ADP + trdrd <-> dADP + H2O + trdox in the cytosol. 2'-Deoxyadenosine 5'-diphosphate:oxidized-thioredoxin (EC 1.17.4.1), encoded by gvg:HMPREF0421_21333 or gva:HMPREF0424_0177 or kcr:Kcr_0134.
- dAMP + ATP + H+ <-> ADP + dADP in the cytosol. Atp:Damp Phosphotransferase (EC 2.7.4.11, 2.7.4.3), encoded by gva:HMPREF0424_0272.
- ATP + APS -> AppppA + Sulfate + H+ in the cytosol. APS:ATP adenylyltransferase (EC 2.7.7.53), encoded by noy:EXE57_16890.
- H2O + AppppA <-> ATP + AMP + H+ in the cytosol. P1,P4-Bis(5'-Adenosyl)-Tetraphosphate Adenylohydrolase (EC 3.6.1.17, 3.6.1.61), encoded by pas:Pars_2202.
- ATP + ADP -> Phosphate + H+ + AppppA in the cytosol. ADP:ATP adenylyltransferase (EC 2.7.7.53), encoded by noy:EXE57_16890.
- (S)-(+)-allantoin + H2O -> Allantoate + H+ in the cytosol. Allantoinase (EC 3.5.2.5), encoded by gva:HMPREF0424_0775.
- H2O + 2 H+ + Allantoate <-> Ureidoglycine + CO2 + NH3 in the cytosol. Allantoate deiminase (EC 3.5.3.9), encoded by gva:HMPREF0424_0773.
- ATP -> cAMP + PPi + H+ in the cytosol. Adenylate Cyclase, Nucleus (EC 4.6.1.1), encoded by ter:Tery_3412 or arp:NIES39_A07050 or aba:Acid345_2395 or lfs:HFV01_24045.
- GTP -> cGMP + PPi + H+ in the cytosol. Guanylate Cyclase, Nucleus (EC 4.6.1.1, 4.6.1.2), encoded by ter:Tery_3412 or arp:NIES39_A07050 or aba:Acid345_2395 or lfs:HFV01_24045.
- 5-Amino-4-imidazolecarboxyamide + PRPP -> AICAR + PPi + H+ in the cytosol. 1-(5'-Phosphoribosyl)-5-Amino-4-Imidazolecarboxamide:Pyrophosphate Phosphoribosyltransferase (EC 2.4.2.7), encoded by syf:Synpcc7942_2454 or gva:HMPREF0424_0834.
- 10-Formyltetrahydrofolate + AICAR <-> FAICAR + Tetrahydrofolate in the cytosol. 10-Formyltetrahydrofolate:5'-phosphoribosyl-5-amino-4- (EC 2.1.2.3), encoded by gva:HMPREF0424_0832.
- 10-Formyltetrahydrofolate + GAR <-> H+ + Tetrahydrofolate + N-Formyl-GAR in the cytosol. Phosphoribosylglycinamide Formyltransferase (EC 2.1.2.2), encoded by gva:HMPREF0424_1029.
- N-Formyl-GAR + H2O + ATP + L-Glutamine -> 5'-Phosphoribosylformylglycinamidine + ADP + Phosphate + L-Glutamate + H+ in the cytosol. Phosphoribosylformylglycinamidine Synthase (EC 6.3.5.3), encoded by gva:HMPREF0424_1031.
- ATP + 5'-Phosphoribosylformylglycinamidine <-> ADP + Phosphate + H+ + AIR in the cytosol. Phosphoribosylformylglycinamidine Cyclo-Ligase (EC 6.3.3.1), encoded by gva:HMPREF0424_1033 or erm:EYR00_11420.
- AIR + ATP + H2CO3 -> 5-phosphoribosyl-5-carboxyaminoimidazole + ADP + Phosphate + 2 H+ in the cytosol. 5-Amino-1-(5-Phospho-D-Ribosyl)Imidazole:Carbon-Dioxide Ligase (Adp-Forming) (EC 6.3.4.18), encoded by gva:HMPREF0424_1039.
- FAICAR -> H2O + IMP in the cytosol. IMP 1,2-hydrolase (decyclizing) (EC 2.1.2.3, 3.5.4.10), encoded by gva:HMPREF0424_0832.
- IMP + H2O + NAD <-> NADH + H+ + XMP in the cytosol. IMP dehydrogenase (EC 1.1.1.205), encoded by gva:HMPREF0424_1082 or gva:HMPREF0424_0814.
- NH3 + XMP + ATP -> AMP + GMP + PPi + 3 H+ in the cytosol. Gmp Synthetase (EC 6.3.4.1, 6.3.5.2), encoded by gva:HMPREF0424_0626.
- ATP + H+ + GMP <-> ADP + GDP in the cytosol. Guanylate Kinase (EC 2.7.4.8), encoded by gva:HMPREF0424_0915.
- H2O + GMP <-> Guanosine + Phosphate in the cytosol. 5'-AMP nucleotidase (EC 3.1.3.5), encoded by bana:BARAN1_0251 or nmk:CHR53_23625.
- H2O + Guanosine <-> Guanine + beta-D-Ribofuranose in the cytosol. Guanosine ribohydrolase (EC 3.2.2.1), encoded by gvg:HMPREF0421_21146.
- Guanine + H2O + H+ -> XAN + NH3 in the cytosol. Guanine Deaminase (EC 3.5.4.3), encoded by rru:Rru_A0650.
- PRPP + XAN -> PPi + H+ + XMP in the cytosol. Xmp:Pyrophosphate Phosphoribosyltransferase (EC 2.4.2.22, 2.4.2.8), encoded by gva:HMPREF0424_1133 or gva:HMPREF0424_0364.
- H2O + ATP + L-Glutamine + XMP -> PPi + AMP + L-Glutamate + 3 H+ + GMP in the cytosol. GMP synthase (EC 6.3.5.2), encoded by gva:HMPREF0424_0626.
- H2O + XMP -> Xanthosine + Phosphate in the cytosol. Xanthosine 5'-Phosphate Phosphohydrolase (EC 3.1.3.5), encoded by bana:BARAN1_0251 or nmk:CHR53_23625.
- H2O + Xanthosine <-> D-Ribose + XAN in the cytosol. RXN0-363 (EC 3.2.2.1, 3.2.2.8), encoded by gvg:HMPREF0421_21146.
- PRPP + Guanine -> PPi + H+ + GMP in the cytosol. Diphosphate 5-Phospho-Alpha-D-Ribosyltransferase (EC 2.4.2.22, 2.4.2.7, 2.4.2.8), encoded by syf:Synpcc7942_2454 or gva:HMPREF0424_0834 or gva:HMPREF0424_1133 or gva:HMPREF0424_0364.
- H2O + Inosine <-> HYXN + beta-D-Ribofuranose in the cytosol. Inosinase (EC 3.2.2.1, 3.2.2.2), encoded by gvg:HMPREF0421_21146.
- HYXN + PRPP -> PPi + H+ + IMP in the cytosol. Hypoxanthine Phosphoribosyltransferase (EC 2.4.2.8), encoded by gva:HMPREF0424_1133.
- GTP + L-Aspartate + IMP -> Adenylosuccinate + Phosphate + GDP + 2 H+ in the cytosol. ADENYLOSUCCINATE-SYNTHASE-RXN (EC 6.3.4.4), encoded by gva:HMPREF0424_0115.
- Adenylosuccinate <-> AMP + Fumarate in the cytosol. 6-N-(1,2-dicarboxyethyl)AMP AMP-lyase (EC 4.3.2.2), encoded by gva:HMPREF0424_0707.
- SAICAR <-> Fumarate + AICAR in the cytosol. 6-N-(1,2-Dicarboxyethyl)Amp Amp-Lyase (EC 4.3.2.2), encoded by gva:HMPREF0424_0707.
- H2O + IMP <-> Inosine + Phosphate in the cytosol. 5'-AMP nucleotidase (EC 3.1.3.5, 3.1.3.99), encoded by bana:BARAN1_0251 or nmk:CHR53_23625.
- H2O + Adenosine <-> Adenine + beta-D-Ribofuranose in the cytosol. N-Ribosyladenine Ribohydrolase (EC 3.2.2.1, 3.2.2.7), encoded by gvg:HMPREF0421_21146.
- Adenine + PRPP -> PPi + AMP + H+ in the cytosol. ADENPRIBOSYLTRAN-RXN (EC 2.4.2.7, 2.4.2.8), encoded by syf:Synpcc7942_2454 or gva:HMPREF0424_0834 or gva:HMPREF0424_1133.
- H2O + AMP <-> alpha-D-Ribose 5-phosphate + Adenine in the cytosol. Amp Phosphoribohydrolase (EC 3.2.2.4), encoded by xpo:XPG1_2741.
- 5'-Phosphoribosyl-4-carboxy-5-aminoimidazole -> H+ + 5-phosphoribosyl-5-carboxyaminoimidazole in the cytosol. 5-carboxyamino-1-(5-phospho-D-ribosyl)imidazole carboxymutase (EC 5.4.99.18), encoded by gva:HMPREF0424_1038.
- dITP + H2O -> dIMP + PPi + 2 H+ in the cytosol. 2'-Deoxyinosine-5'-triphosphate pyrophosphohydrolase (EC 3.6.1.-, 3.6.1.19), encoded by cst:CLOST_0588 or gva:HMPREF0424_0340.
- H2O + GTP -> PPi + 2 H+ + GMP in the cytosol. GTP diphosphohydrolase (diphosphate-forming) (EC 3.6.1.19, 3.6.1.8), encoded by cst:CLOST_0588 or gva:HMPREF0424_0340.
- ITP + H2O -> PPi + 2 H+ + IMP in the cytosol. Inosine 5'-triphosphate pyrophosphohydrolase (EC 3.6.1.-, 3.6.1.19, 3.6.1.8), encoded by cst:CLOST_0588 or gva:HMPREF0424_0340.
- H2O + ATP -> ADP + Phosphate + H+ in the cytosol. 3.6.4.9-RXN (EC 3.6.1.15, 3.6.1.3, 3.6.1.5), encoded by caqa:MICH65_0376 or cmq:B840_02390 or opr:Ocepr_0567 or cki:Calkr_2296.
- ATP + L-Aspartate + 5'-Phosphoribosyl-4-carboxy-5-aminoimidazole -> SAICAR + ADP + Phosphate + 2 H+ in the cytosol. Phosphoribosylaminoimidazole-Succinocarboxamide Synthetase (EC 6.3.2.6), encoded by gva:HMPREF0424_1030.
- ATP + AMP + H+ <-> 2 ADP in the cytosol. Adenylokinase (EC 2.7.4.3), encoded by gva:HMPREF0424_0272.
- H2O + AMP -> Adenosine + Phosphate in the cytosol. 5'-Nucleotidase (EC 3.1.3.5), encoded by bana:BARAN1_0251 or nmk:CHR53_23625.
- H2O + dAMP -> Deoxyadenosine + Phosphate in the cytosol. 2'-Deoxyadenosine 5'-monophosphate phosphohydrolase (EC 3.1.3.5), encoded by bana:BARAN1_0251 or nmk:CHR53_23625.
- 2',3'-Cyclic GMP + H2O <-> Gp + H+ in the cytosol. 2',3'-Cyclic GMP 3'-nucleotidohydrolase (EC 3.1.4.16), encoded by nmk:CHR53_23625.
- H2O + Gp -> Phosphate + Guanosine in the cytosol. 3'-nucleotidase (GMP) (EC 3.1.3.6), encoded by nmk:CHR53_23625.
- 2',3'-Cyclic AMP + H2O <-> 3'-AMP + H+ in the cytosol. 2',3'-Cyclic AMP 3'-nucleotidohydrolase (EC 3.1.4.16), encoded by nmk:CHR53_23625.
- H2O + 3'-AMP -> Phosphate + Adenosine in the cytosol. 3'-Adenosine monophosphate phosphohydrolase (EC 3.1.3.6), encoded by nmk:CHR53_23625.
- XppppX + H2O -> H+ + XMP + XTP in the cytosol. P1,P4-Bis(5'-nucleosyl)-tetraphosphate nucleotidohydrolase (EC 3.6.1.17), encoded by pas:Pars_2202.
- XTP + H2O -> PPi + 2 H+ + XMP in the cytosol. XTP pyrophosphohydrolase (EC 3.6.1.-, 3.6.1.19, 3.6.1.66), encoded by cst:CLOST_0588 or gva:HMPREF0424_0340.
- GppppG + H2O -> GTP + H+ + GMP in the cytosol. Bis(5'-Nucleosyl)-Tetraphosphatase (Asymmetrical) (EC 3.6.1.17), encoded by pas:Pars_2202.
- H2O + L-Glutamine + PRPP -> PPi + L-Glutamate + H+ + 5-Phosphoribosylamine in the cytosol. Glutamine Ribosylpyrophosphate 5-Phosphate Amidotransferase (EC 2.4.2.14), encoded by gva:HMPREF0424_1032.
- Glycine + 5-Phosphoribosylamine + ATP -> ADP + Phosphate + H+ + GAR in the cytosol. Phosphoribosylglycinamide Synthetase (EC 6.3.4.13), encoded by gva:HMPREF0424_1034.
- ATP + GTP <-> AMP + 2 H+ + Guanosine 5'-triphosphate,3'-diphosphate in the cytosol. Gtp Diphosphokinase (EC 2.7.6.5), encoded by gva:HMPREF0424_0704 or gva:HMPREF0424_1091.
- Guanosine 5'-triphosphate,3'-diphosphate + H2O -> Guanosine 3',5'-bis(diphosphate) + Phosphate + H+ in the cytosol. Guanosine-5'-Triphosphate,3'-Diphosphate Pyrophosphatase (EC 3.6.1.11, 3.6.1.40), encoded by gva:HMPREF0424_0667.
- H2O + Guanosine 3',5'-bis(diphosphate) -> PPi + GDP in the cytosol. Guanosine-3',5'-bis(diphosphate) 3'-pyrophosphohydrolase (EC 3.1.7.2), encoded by gva:HMPREF0424_0704.